A KEGG organism pathway
Organism: Pseudomonas aeruginosa PAO581 (Prokaryotes > Bacteria > other Gammaproteobacteria > Pseudomonas)
Projected from a reference pathway through KEGG orthologs, so not all of it need apply to this organism.

## Reaction sequence 1
1) L-Aspartate => Iminoaspartate. L-Aspartate + Oxygen <=> Iminoaspartate + Hydrogen peroxide (R00481, EC 1.4.3.16). Catalysed by L-aspartate oxidase: nadB (M801_785). Alternatively: L-Aspartate + NAD+ <=> Iminoaspartate + NADH + H+ (R07410, EC 1.4.1.21). Catalysed by aspartate dehydrogenase: M801_3493. Alternatively: L-Aspartate + NADP+ <=> Iminoaspartate + NADPH + H+ (R07407, EC 1.4.1.21). Catalysed by aspartate dehydrogenase: M801_3493.
2) Iminoaspartate => Quinolinate. Quinolinate + 2 H2O + Orthophosphate <=> Iminoaspartate + Glycerone phosphate (R04292, EC 2.5.1.72). Catalysed by quinolinate synthase: nadA (M801_1037).
3) Quinolinate => Nicotinate D-ribonucleotide. Nicotinate D-ribonucleotide + Diphosphate + CO2 <=> Quinolinate + 5-Phospho-alpha-D-ribose 1-diphosphate (R03348, EC 2.4.2.19). Catalysed by nicotinate-nucleotide pyrophosphorylase (carboxylating): nadC (M801_4535).
4) Nicotinate D-ribonucleotide <=> Deamino-NAD+. ATP + Nicotinate D-ribonucleotide <=> Diphosphate + Deamino-NAD+ (R03005, EC 2.7.7.18). Catalysed by nicotinate-nucleotide adenylyltransferase: nadD (M801_4001).
5) Deamino-NAD+ => NAD+. ATP + Deamino-NAD+ + Ammonia <=> AMP + Diphosphate + NAD+ (R00189, EC 6.3.1.5). Catalysed by NAD+ synthase: nadE (M801_4955).

## Further reactions
- Nicotinate => 6-Hydroxynicotinate. Nicotinate + H2O + 2 Ferricytochrome <=> 6-Hydroxynicotinate + 2 Ferrocytochrome + 2 H+ (R09473, EC 1.17.2.1). Catalysed by nicotinate dehydrogenase subunit A: M801_1646; nicotinate dehydrogenase subunit B: M801_1645.
- Succinate semialdehyde => Succinate. Succinate semialdehyde + NAD+ + H2O <=> Succinate + NADH + H+ (R00713, EC 1.2.1.16). Catalysed by succinate-semialdehyde dehydrogenase / glutarate-semialdehyde dehydrogenase: M801_271.
- Succinate semialdehyde => Succinate. Succinate semialdehyde + NADP+ + H2O <=> Succinate + NADPH + H+ (R00714, EC 1.2.1.16, 1.2.1.79). Catalysed by succinate-semialdehyde dehydrogenase / glutarate-semialdehyde dehydrogenase: M801_271.
- Nicotinate D-ribonucleotide <=> Nicotinate. Nicotinate D-ribonucleotide + Diphosphate + ADP + Orthophosphate <=> Nicotinate + 5-Phospho-alpha-D-ribose 1-diphosphate + ATP + H2O + H+ (R01724, EC 6.3.4.21). Catalysed by nicotinate phosphoribosyltransferase: pncB (M801_4954), pncB (M801_4385).
- Nicotinate D-ribonucleotide => Nicotinate D-ribonucleoside. Nicotinate D-ribonucleotide + H2O <=> Nicotinate D-ribonucleoside + Orthophosphate (R03346, EC 3.1.3.5). Catalysed by 5'/3'-nucleotidase: surE (M801_3614).
- Deamino-NAD+ => Nicotinate D-ribonucleotide. Deamino-NAD+ + H2O <=> AMP + Nicotinate D-ribonucleotide (R03004, EC 3.6.1.22, 3.6.1.9). Catalysed by NAD+ diphosphatase: M801_1878; nucleoside triphosphate diphosphatase: M801_967.
- Nicotinamide => Nicotinate. Nicotinamide + H2O <=> Nicotinate + Ammonia (R01268, EC 3.5.1.19). Catalysed by nicotinamidase/pyrazinamidase: M801_4953.
- NAD+ => Nicotinamide D-ribonucleotide. NAD+ + H2O <=> AMP + Nicotinamide D-ribonucleotide (R00103, EC 3.6.1.22, 3.6.1.9). Catalysed by NAD+ diphosphatase: M801_1878; nucleoside triphosphate diphosphatase: M801_967.
- Nicotinamide D-ribonucleotide <=> NAD+. ATP + Nicotinamide D-ribonucleotide <=> Diphosphate + NAD+ (R00137, EC 2.7.7.18). Catalysed by nicotinate-nucleotide adenylyltransferase: nadD.
- NAD+ => NADP+. ATP + NAD+ <=> ADP + NADP+ (R00104, EC 2.7.1.23). Catalysed by NAD+ kinase: M801_3059.
- NAD+ <=> NADP+. NADPH + NAD+ <=> NADP+ + NADH (R00112, EC 1.6.1.1). Catalysed by NAD(P) transhydrogenase: sthA (M801_2962).
- NAD+ => Nicotinamide. NAD+ + Histone N6-acetyl-L-lysine + H2O <=> Nicotinamide + Histone-L-lysine + O-Acetyl-ADP-ribose + H+ (R10633, EC 2.3.1.286). Catalysed by NAD-dependent protein deacetylase/lipoamidase: cobB (M801_1165), M801_1235.
- NAD+ => Nicotinamide. NAD+ + Protein N6-acetyl-L-lysine + H2O <=> Nicotinamide + Protein lysine + O-Acetyl-ADP-ribose + H+ (R10634, EC 2.3.1.286). Catalysed by NAD-dependent protein deacetylase/lipoamidase: cobB, M801_1235.
- NAD+ <=> NADP+. NADPH + NAD+ + H+ <=> NADP+ + NADH + H+ (R13176, EC 7.1.1.1). Catalysed by proton-translocating NAD(P)+ transhydrogenase subunit alpha: M801_200, M801_201; proton-translocating NAD(P)+ transhydrogenase subunit beta: M801_202.
- Nicotinamide D-ribonucleotide => Nicotinate D-ribonucleotide. Nicotinamide D-ribonucleotide + H2O <=> Nicotinate D-ribonucleotide + Ammonia (R02322, EC 3.5.1.42). Catalysed by nicotinamide-nucleotide amidase: M801_3607, M801_2207.
- Nicotinamide D-ribonucleotide => Nicotinamide-beta-riboside. Nicotinamide D-ribonucleotide + H2O <=> Nicotinamide-beta-riboside + Orthophosphate (R02323, EC 3.1.3.5). Catalysed by 5'/3'-nucleotidase: surE.

## Compounds on the reference map, across all species
NAD+; NADP+; Pyruvate; Succinate; L-Aspartate; Glycerone phosphate; Fumarate; Nicotinamide; Propanoate; Succinate semialdehyde; Nicotinate; 4-Aminobutanoate; Nicotinamide D-ribonucleotide; Nicotine; Deamino-NAD+; 2,3-Dimethylmaleate; 6-Hydroxynicotinate; (S)-6-Hydroxynicotine; 2,5-Dihydroxypyridine; Nicotinate D-ribonucleotide; 6-Hydroxypseudooxynicotine; Maleic acid; Maleamate; Methylitaconate; 1-Methylnicotinamide; 2-Methyleneglutarate; (R)-6-Hydroxynicotine; 2,6-Dihydroxypyridine; Nicotinamide-beta-riboside; 2,3,6-Trihydroxypyridine; (2R,3S)-2,3-Dimethylmalate; Quinolinate; 6-Oxo-1,4,5,6-tetrahydronicotinate; Nicotinurate; Iminoaspartate; Nicotinate D-ribonucleoside; N1-Methyl-2-pyridone-5-carboxamide; N1-Methyl-4-pyridone-5-carboxamide; 1-Methylpyrrolinium; 2,6-Dihydroxynicotinate; 2,6-Dihydroxypseudooxynicotine; 4-Methylaminobutyrate; 2,6-Dihydroxy-N-methylmyosmine; Blue pigment; 2-Formylglutarate; (R)-Nicotine; (S)-2-(Hydroxymethyl)glutarate; N-Formylmaleamic acid; 4-Oxo-1-(3-pyridyl)-1-butanone; 3-Succinoylpyridine; 6-Hydroxy-3-succinoylpyridine; Pseudooxynicotine; 3,3'-Bipyridine-2,2',5,5',6,6'-hexol; 5-(N-Methyl-4,5-dihydro-1H-pyrrol-2-yl)pyridin-2-ol; N-Methylmyosmine

Name of this pathway: Nicotinate and nicotinamide metabolism - Pseudomonas aeruginosa PAO581
KEGG pathway paeo00760
Class: Metabolism > Metabolism of cofactors and vitamins

## Modules complete in this genome
- NAD biosynthesis, aspartate => quinolinate => NAD (M00115)

## Related pathways
- Citrate cycle (TCA cycle); Alanine, aspartate and glutamate metabolism; Tryptophan metabolism; Pyruvate metabolism; C5-Branched dibasic acid metabolism
